One subsystem of Path2Models BMID000000141853, a genome-scale metabolic model of Salmonella enterica subsp. enterica serovar Typhimurium str. T000240: 4 reactions and 10 genes.
The model assigns no subsystems; reactions are grouped by the KEGG pathway of their KEGG reaction, so a group may be only a fragment of its pathway. Arrows are two-way because the pipeline did not curate directions.

1. dTDP-6-deoxy-L-talose:NADP+ 4-oxidoreductase, EC 1.1.1.133, 1.1.1.134
   H(+) + dTDP-4-dehydro-6-deoxy-L-mannose(2-) + NADPH <-> NADP(+) + dTDP-6-deoxy-beta-L-mannose  (intracellular)
   Genes: STMDT12_C21180 or MetaCyc_GH9O_932_MONOMER
   KEGG R02776, R02777

2. dTDP-4-dehydro-6-deoxy-D-glucose 3,5-epimerase, EC 5.1.3.13
   dTDP-4-dehydro-6-deoxy-L-mannose(2-) <-> dTDP-4-dehydro-6-deoxy-alpha-D-glucose  (intracellular)
   Genes: STMDT12_C21160 or MetaCyc_GH9O_934_MONOMER
   KEGG R06514

3. dTDPglucose 4,6-hydro-lyase, EC 4.2.1.46
   H2O + dTDP-4-dehydro-6-deoxy-alpha-D-glucose <-> dTDP-alpha-D-glucose  (intracellular)
   Genes: STMDT12_C21190 or STMDT12_C40760 or MetaCyc_GH9O_931_MONOMER or MetaCyc_GH9O_4857_MONOMER
   KEGG R06513

4. dTTP:alpha-D-glucose-1-phosphate thymidylyltransferase, EC 2.7.7.24, 2.7.7.33
   H(+) + diphosphate(3-) + dTDP-alpha-D-glucose <-> H(+) + dTTP(3-) + alpha-D-glucose 1-phosphate(2-)  (intracellular)
   Genes: STMDT12_C21170 or MetaCyc_GH9O_4858_MONOMER
   KEGG R02328

Subsystem: Polyketide sugar unit biosynthesis